Glycine, serine, alanine, and threonine metabolism in Bacillus cereus HuB2 9
Subsystem of AGORA2 Bacillus cereus HuB2 9, a genome-scale metabolic model of Bacillus cereus HuB2 9, version 2.01. It holds 25 reactions and 41 genes.

1. aspartate kinase, irreversible (ASPKi)
   L-aspartate + ATP => 4-Phospho-L-aspartate + ADP  (cytosol)
   Genes: 1053209.3.1730.peg or 1053209.3.3752.peg

2. aspartate-semialdehyde dehydrogenase (ASAD), EC 1.2.1.11
   L-Aspartate 4-semialdehyde + NADP+ + phosphate <=> 4-Phospho-L-aspartate + H+ + NADPH  (cytosol)
   Genes: 1053209.3.1729_2.peg or 1053209.3.3098_2.peg
   MetaNetX MNXR832

3. choline dehydrogenase (CHOLD), EC 1.1.1.-, 1.1.1.1
   Choline + NAD+ => betaine aldehyde + H+ + NADH  (cytosol)
   Genes: IGI_RS16075 or IGI_RS14180 or WP_001215030.1 or WP_000645240.1 or WP_000643940.1 or IGI_RS05805 or WP_001158487.1
   Rhea 33054; KEGG R08557; MetaNetX MNXR96697

4. betaine-aldehyde dehydrogenase (BETALDHx), EC 1.2.1.8
   betaine aldehyde + H2O + NAD+ => glycine betaine + 2 H+ + NADH  (cytosol)
   Genes: IGI_RS11310 or IGI_RS20480
   Rhea 15308; KEGG R02565; MetaNetX MNXR96237

5. betaine-aldehyde dehydrogenase (BETALDHy), EC 1.2.1.8
   betaine aldehyde + H2O + NADP+ => glycine betaine + 2 H+ + NADPH  (cytosol)
   Genes: IGI_RS20480 or IGI_RS11310
   Rhea 30070; KEGG R02566; MetaNetX MNXR96238

6. L-Serine hydro-lyase (adding homocysteine) (CYSTS2)
   Hydrogen sulfide + L-serine => L-cysteine + H2O  (cytosol)
   Genes: IGI_RS05795
   MetaNetX MNXR35532

7. pro-D[c]:oxygen oxidoreductase (deaminating) (D_PROHOX), EC 1.4.3.3
   O2 + D-proline => 1-pyrroline-2-carboxylate + Hydrogen peroxide + H+  (cytosol)
   Genes: IGI_RS13335
   MetaNetX MNXR68756

8. Glycine Hydroxymethyltransferase, Reversible (GHMT2r), EC 2.1.2.1
   L-serine + 5,6,7,8-Tetrahydrofolate <=> Glycine + H2O + 5,10-Methylenetetrahydrofolate  (cytosol)
   Genes: 1053209.3.246.peg
   Rhea 15484; KEGG R00945; MetaNetX MNXR100142

9. 5-aminolevulinate synthase (ALAS), EC 2.3.1.37
   Glycine + H+ + Succinyl-CoA => 5-Amino-4-oxopentanoate + CO2 + CoA  (cytosol)
   Genes: WP_000287835.1 or IGI_RS26640
   MetaNetX MNXR628

10. glycine-cleavage complex (GCCa), EC 1.4.4.2
   Glycine + H+ + Lipoylprotein => S-Aminomethyldihydrolipoylprotein + CO2  (cytosol)
   Genes: IGI_RS06520 or IGI_RS06515
   MetaNetX MNXR55549

11. glycine cleavage complex (GCCb), EC 2.1.2.10
   S-Aminomethyldihydrolipoylprotein + 5,6,7,8-Tetrahydrofolate => Dihydrolipolprotein + 5,10-Methylenetetrahydrofolate + Ammonium  (cytosol)
   Genes: (IGI_RS06510 and IGI_RS02710) or (IGI_RS25325 or WP_000088570.1)
   MetaNetX MNXR82977

12. glycine-cleavage complex (GCCc), EC 1.8.1.4
   Dihydrolipolprotein + NAD+ => H+ + Lipoylprotein + NADH  (cytosol)
   Genes: (unknown gene and IGI_RS02710) or (IGI_RS06520 and IGI_RS06515 and IGI_RS02710)
   MetaNetX MNXR2572

13. glycine C-acetyltransferase irreversible (GLYATi)
   Acetyl-CoA + Glycine => L-2-amino-3-oxobutanoic acid + CoA  (cytosol)
   Genes: 1053209.3.4843_4.peg

14. glycerate dehydrogenase (GLYD), EC 1.1.1.29
   H+ + 3-hydroxypyruvate + NADH <=> D-glycerate + NAD+  (cytosol)
   Genes: (IGI_RS03130 or IGI_RS20170) or (IGI_RS20170 or IGI_RS03130) or (IGI_RS20170 or IGI_RS03130)
   MetaNetX MNXR2769

15. Glycerate dehydrogenase (NADP) (GLYDy), EC 1.1.1.79, 1.1.1.81
   H+ + 3-hydroxypyruvate + NADPH <=> D-glycerate + NADP+  (cytosol)
   Genes: (IGI_RS20170 or IGI_RS03130) or (IGI_RS20170 or IGI_RS03130)
   MetaNetX MNXR3016

16. homoserine dehydrogenase (NADH) (HSDx), EC 1.1.1.3
   L-homoserine + NAD+ <=> L-Aspartate 4-semialdehyde + H+ + NADH  (cytosol)
   Genes: 1053209.3.160.peg or 1053209.3.2934.peg or 1053209.3.3583.peg
   MetaNetX MNXR3044

17. homoserine dehydrogenase (NADPH) (HSDy), EC 1.1.1.3
   L-homoserine + NADP+ <=> L-Aspartate 4-semialdehyde + H+ + NADPH  (cytosol)
   Genes: 1053209.3.160.peg or 1053209.3.2934.peg or 1053209.3.3583.peg
   MetaNetX MNXR3045

18. homoserine kinase (HSK), EC 2.7.1.39
   ATP + L-homoserine => ADP + H+ + O-phosphonato-L-homoserine(2-)  (cytosol)
   Genes: 1053209.3.3581_6.peg
   Rhea 13988; KEGG R01771; MetaNetX MNXR100737

19. Threonine Synthase (THRS), EC 4.2.3.1
   H2O + O-phosphonato-L-homoserine(2-) => phosphate + L-threonine  (cytosol)
   Genes: 1053209.3.3582.peg
   KEGG R01466; MetaNetX MNXR104846

20. L-threonine dehydrogenase (THRD), EC 1.1.1.103
   NAD+ + L-threonine => L-2-amino-3-oxobutanoic acid + H+ + NADH  (cytosol)
   Genes: 1053209.3.4842.peg
   MetaNetX MNXR69968

21. L-Threonine Deaminase (THRD_L), EC 4.3.1.19
   L-threonine => 2-Oxobutanoate + Ammonium  (cytosol)
   Genes: 1053209.3.3717_3.peg or 1053209.3.5025_1.peg
   KEGG R00996; MetaNetX MNXR104714

22. 3-Phospho-D-glycerateNAD+ 2-oxidoreductase (PGCDr), EC 1.1.1.95
   3-Phospho-D-glycerate + NAD+ <=> 3-phosphonatooxypyruvate(3-) + H+ + NADH  (cytosol)
   Genes: 1053209.3.2297.peg
   MetaNetX MNXR4184

23. Phosphoserine Transaminase (PSERT), EC 2.6.1.52
   3-phosphonatooxypyruvate(3-) + L-glutamate => 2-Oxoglutarate + O-Phospho-L-serine  (cytosol)
   Genes: 1053209.3.2296_2.peg
   Rhea 14332; KEGG R04173; MetaNetX MNXR103225

24. sarcosine oxidase (SARCOX), EC 1.5.3.1
   H2O + O2 + Sarcosine => formaldehyde + Glycine + Hydrogen peroxide  (cytosol)
   Genes: unknown gene and (IGI_RS13315 or IGI_RS13320)
   MetaNetX MNXR4772

25. d_Serine deaminase (SERD_D), EC 4.3.1.18
   D-serine => Ammonium + Pyruvate  (cytosol)
   Genes: IGI_RS18665 or WP_000658443.1
   MetaNetX MNXR84189